bin_38 (hariszaf/microbetag): Anaplerotic Reactions
Organism: an organism or community that the file does not name
7 reactions and 7 genes.
The model file names no subsystems; reactions are grouped by the subsystem or pathway that their identifiers have in BiGG, VMH, KEGG or MetaCyc, so a group may be only a fragment of its pathway.

1. Isocitrate lyase, EC 4.1.3.1
   Isocitrate => Glyoxylate + Succinate  (cytosol)
   Genes: bin_38_peg_1189

2. Malate synthase, EC 2.3.3.9
   Acetyl-CoA + Glyoxylate + H2O => CoA + H+ + L-Malate  (cytosol)
   Genes: bin_38_peg_1190

3. Malic enzyme (NAD), EC 1.1.1.38, 1.1.1.39
   L-Malate + NAD+ => CO2 + NADH + Pyruvate  (cytosol)
   Genes: bin_38_peg_3008

4. Malic enzyme (NADP), EC 1.1.1.40
   L-Malate + NADP+ => CO2 + NADPH + Pyruvate  (cytosol)
   Genes: bin_38_peg_3008

5. Inorganic diphosphatase, EC 3.6.1.1
   H2O + Diphosphate => H+ + 2 Phosphate  (cytosol)
   Genes: bin_38_peg_197 or bin_38_peg_1984 or bin_38_peg_556

6. Inorganic triphosphatase, EC 3.6.1.25
   H2O + Inorganic triphosphate => H+ + Phosphate + Diphosphate  (cytosol)
   Genes: bin_38_peg_197 or bin_38_peg_1984

7. Phosphoenolpyruvate carboxylase, EC 4.1.1.31
   CO2 + H2O + Phosphoenolpyruvate => H+ + Oxaloacetate + Phosphate  (cytosol)
   Genes: bin_38_peg_2824